Pathway: DNA replication - Helicobacter pylori 35A
KEGG pathway hpo03030
Organism: Helicobacter pylori 35A (Prokaryotes > Bacteria > Campylobacterota > Helicobacter)
Genes are placed on KEGG's reference pathway by orthology. The organism may not use every step.
Class: Genetic Information Processing > Replication and repair

## Genes
HMPREF4655_20146: exonuclease, DNA polymerase III, epsilon subunit family [K02342; EC 2.7.7.7]
dnaE (HMPREF4655_20056): DNA polymerase III subunit alpha [K02337; EC 2.7.7.7]
dnaX (HMPREF4655_20888): DNA polymerase III, subunit gamma and tau [K02343; EC 2.7.7.7]
HMPREF4655_21422: DNA polymerase III, delta' subunit [K02341; EC 2.7.7.7]
HMPREF4655_21439: DNA polymerase III, delta subunit [K02340; EC 2.7.7.7]
dnaN (HMPREF4655_21104): DNA polymerase III, beta subunit [K02338; EC 2.7.7.7]
dnaB (HMPREF4655_20252): replicative DNA helicase [K02314; EC 5.6.2.3]
dnaG (HMPREF4655_20216): DNA primase [K02316; EC 2.7.7.101]
HMPREF4655_21437: single-strand binding family protein [K03111]
rnhA (HMPREF4655_20939): ribonuclease HI [K03469; EC 3.1.26.4]
rnhB (HMPREF4655_21513): ribonuclease HII [K03470; EC 3.1.26.4]
ligA (HMPREF4655_20986): DNA ligase (NAD+) [K01972; EC 6.5.1.2]
